Bile acid synthesis in Homo sapiens
Subsystem of Treg_SpecificModel_matlab (HelikarLab/COMO), a genome-scale metabolic model of Homo sapiens. It holds 73 reactions and 27 genes.

reaction | equation | compartment | EC | gene rule | PMID
7KLITCHOLc: Formation of 7-Ketolithocholate | Chenodeoxycholate + H+ + NADPH + Oxygen -> 7-Ketolithocholate + 2 H2O + NADP+ | cytoplasm | - | - | -
HC02194c: Formation of Ursodeoxycholate | 7-Ketolithocholate + H+ + NADPH -> Ursodeoxycholate + NADP+ | cytoplasm | - | - | -
UDCASULT: Ursodeoxycholic acid sulfotransferase | Ursodeoxycholate + 3'-Phosphoadenylyl Sulfate -> H+ + Adenosine 3,5-Bismonophosphate + Ursodeoxycholic acid 3-sulfate | cytoplasm | 2.8.2.14 | SULT2A1 | -
URSCHOLCOAc: Formation of Ursodeoxycholyl Coa | Ursodeoxycholate + ATP + CoA -> AMP + Diphosphate + Ursodeoxycholyl Coenzyme A | cytoplasm | - | - | -
AMACRp: Alpha-methylacyl-CoA racemase | (25R)-3Alpha,7Alpha,12Alpha-Trihydroxy-5Beta-Cholestan-26-Oyl Coenzyme A -> (25S)-3Alpha,7Alpha,12Alpha-Trihydroxy-5Beta-Cholestan-26-Oyl Coenzyme A | peroxisome | 5.1.99.4 | AMACR | -
ACOX2x: Acyl-Coenzyme A oxidase 2, branched chain | (25S)-3Alpha,7Alpha,12Alpha-Trihydroxy-5Beta-Cholestan-26-Oyl Coenzyme A + FADH2 + Oxygen -> 3Alpha,7Alpha,12Alpha-Trihydroxy-5Beta-Cholest-24-Enoyl Coenzyme A + FAD + 2 H2O | peroxisome | 1.3.3.6 | ACOX2 | -
HSD17B4x: Hydroxysteroid (17-beta) dehydrogenase 4 | 3Alpha,7Alpha,12Alpha-Trihydroxy-5Beta-Cholest-24-Enoyl Coenzyme A + H+ + NADPH + Oxygen -> 3A,7A,12A-Trihydroxy-5B-24-Oxocholestanoyl Coenzyme A + H2O + NADP+ | peroxisome | 3.10.1.1 | HSD17B4 | -
SCPx: Peroxisomal thiolase 2 | 3A,7A,12A-Trihydroxy-5B-24-Oxocholestanoyl Coenzyme A + CoA -> Choloyl Coenzyme A + Propanoyl Coenzyme A | peroxisome | 2.3.1.176 | SCP2 | -
r0698: Propanoyl Coenzyme A:Acetyl Coenzyme A C-Acyltransferase Bile Acid Biosynthesis | Chenodeoxycholoyl Coenzyme A + 4 H+ + Propanoyl Coenzyme A -> CoA + 3Alpha,7Alpha-Dihydroxy-5Beta-Cholestanoyl Coenzyme A + H2O | peroxisome | 2.3.1.16 | ((ACAA2) and (HADHB)) or ((HADHB) and (ACAA1)) | -
AMACR2p: Alpha-methylacyl-CoA racemase (reductase) | 3Alpha,7Alpha-Dihydroxy-5Beta-Cholestanoyl Coenzyme A + 0.5 Oxygen -> 3Alpha,7Alpha-Dihydroxy-5Beta-Cholest-24-Enoyl Coenzyme A + H2O | peroxisome | 5.1.99.4 | AMACR | -
ACOX22x: Acyl-Coenzyme A oxidase 2, branched chain | 3Alpha,7Alpha-Dihydroxy-5Beta-Cholest-24-Enoyl Coenzyme A + FADH2 + 0.5 Oxygen -> FAD + 3Alpha,7Alpha,24-Trihydroxy-5Beta-Cholestanoyl Coenzyme A | peroxisome | 1.3.3.6 | ACOX2 | -
HSD17B42x: Hydroxysteroid (17-beta) dehydrogenase 4 | 2 H+ + 2 NADPH + Oxygen + 3Alpha,7Alpha,24-Trihydroxy-5Beta-Cholestanoyl Coenzyme A -> 3Alpha,7Alpha-Dihydroxy-5Beta-Cholest-24-Enoyl Coenzyme A + 3 H2O + 2 NADP+ | peroxisome | - | HSD17B4 | -
HMR_1706: 3Alpha, 7Alpha, 12Alpha-Trihydroxy-5Beta-Cholest-24-Enoyl Coenzyme A Hydratase | 3Alpha,7Alpha-Dihydroxy-5Beta-Cholest-24-Enoyl Coenzyme A + H2O -> 3Alpha,7Alpha,24-Trihydroxy-5Beta-Cholestanoyl Coenzyme A | peroxisome | 4.2.1.107 | HSD17B4 | -
SCP2x: Peroxisomal thiolase 2 | 3 CO2 + 8 CoA + 7 3Alpha,7Alpha-Dihydroxy-5Beta-Cholest-24-Enoyl Coenzyme A + 2 H2O -> 7 Chenodeoxyglycocholoyl Coenzyme A + 8 Propanoyl Coenzyme A | peroxisome | 2.7.7.4 | SCP2 | -
RE1836X | CoA + 3Alpha,7Alpha-Dihydroxy-5Beta-Cholestanoyl Coenzyme A + Oxygen -> Chenodeoxycholoyl Coenzyme A + H2O + Propanoyl Coenzyme A | peroxisome | 2.3.1.154 | SCP2 | -
r0744: (24R,25R)-3alpha,7alpha,12alpha,24-tetrahydroxy-5beta-cholestanoyl- CoA hydro-lyase Bile acid biosynthesis EC:4.2.1.107 | 3Alpha,7Alpha,12Alpha-Trihydroxy-5Beta-Cholest-24-Enoyl Coenzyme A + H2O -> (24R,25R)-3Alpha,7Alpha,12Alpha,24-Tetrahydroxy-5Beta-Cholestan-26-Oyl Coenzyme A | peroxisome | 4.2.1.107 | HSD17B4 | -
r0743: Hydroxysteroid (17-beta) dehydrogenase 4 Bile acid biosynthesis EC:1.1.1.35 | (24R,25R)-3Alpha,7Alpha,12Alpha,24-Tetrahydroxy-5Beta-Cholestan-26-Oyl Coenzyme A + NAD+ -> 3A,7A,12A-Trihydroxy-5B-24-Oxocholestanoyl Coenzyme A + H+ + NADH | peroxisome | 1.1.1.35 | HSD17B4 | -
CASULT: Cholic acid sulfotransferase | Cholate + 3'-Phosphoadenylyl Sulfate -> Cholic acid 3-sulfate + H+ + Adenosine 3,5-Bismonophosphate | cytoplasm | 2.8.2.14 | SULT2A1 | -
CDCA24GSc: UDP-Glucuronosyltransferase (UGT) cytosolic (chenodeoxycholic acid) | Chenodeoxycholate + Uridine-5'-Diphosphate-Glucuronate -> Chenodeoxycholic acid-24glucuronide, CDCA-24G + Uridine Diphosphate | cytoplasm | 2.4.1.17 | (UGT1A3) or UGT2A1 or (UGT2A3) | -
CDCA24GSr: UDP-Glucuronosyltransferase (UGT) (chenodeoxycholic acid) | Chenodeoxycholate + Uridine-5'-Diphosphate-Glucuronate -> Chenodeoxycholic acid-24glucuronide, CDCA-24G + Uridine Diphosphate | endoplasmic_reticulum | 2.4.1.17 | (UGT1A3) or UGT2A1 or (UGT2A3) | -
CH25H: Cholesterol 25-hydroxylase | Cholesterol + H+ + NADPH + Oxygen -> H2O + NADP+ + 25-Hydroxycholesterol | endoplasmic_reticulum | - | CH25H | -
P4507B11r: Oxysterol 7alpha-hydroxylase | H+ + NADPH + Oxygen + 25-Hydroxycholesterol -> H2O + NADP+ + 7Alpha,25-Dihydroxycholesterol | endoplasmic_reticulum | 1.14.13.100 | CYP7B1 | -
GCASULT: Glycocholic acid sulfotransferase | Glycocholate + 3'-Phosphoadenylyl Sulfate -> Glycocholic acid 3-sulfate + H+ + Adenosine 3,5-Bismonophosphate | cytoplasm | 2.8.2.14 | SULT2A1 | -
GCDCASULT: Glycochenodeoxycholic acid sulfotransferase | Glycochenodeoxycholate + 3'-Phosphoadenylyl Sulfate -> Glycochenodeoxycholic acid 3-sulfate + H+ + Adenosine 3,5-Bismonophosphate | cytoplasm | 2.8.2.14 | SULT2A1 | -
GUDCASULT: Glycoursodeoxycholic acid sulfotransferase | Glycoursodeoxycholate + 3'-Phosphoadenylyl Sulfate -> Glycoursodeoxycholic acid 3-sulfate + H+ + Adenosine 3,5-Bismonophosphate | cytoplasm | 2.8.2.14 | SULT2A1 | -
HC02195te: Transport of Bile Acid, Tauroursodeoxycholate, Active Transport | Tauroursodeoxycholate [cytoplasm] + ATP [cytoplasm] + H2O [cytoplasm] -> Tauroursodeoxycholate [extracellular] + ADP [cytoplasm] + H+ [cytoplasm] + Orthophosphate [cytoplasm] | several | - | ABCB11 or ABCC3 or ABCC11 | -
HC02196te: Transport of Bile Acid, Glycoursodeoxycholate, Active Transport | Glycoursodeoxycholate [cytoplasm] + ATP [cytoplasm] + H2O [cytoplasm] -> Glycoursodeoxycholate [extracellular] + ADP [cytoplasm] + H+ [cytoplasm] + Orthophosphate [cytoplasm] | several | - | ABCB11 or ABCC3 or ABCC11 | -
HC02197c: Formation of Sulfoglycolithocholate | Glycolithocholate + 3'-Phosphoadenylyl Sulfate -> Sulfoglycolithocholate + H+ + Adenosine 3,5-Bismonophosphate | cytoplasm | - | SULT2A1 | -
HC02198c: Taurolithocholic Acid 3-Sulfate | Taurolithocholate + 3'-Phosphoadenylyl Sulfate -> Sulfotaurolithocholate + H+ + Adenosine 3,5-Bismonophosphate | cytoplasm | - | SULT2A1 | -
HDCA24GSc: UDP-Glucuronosyltransferase (UGT) cytosolic (hyodeoxycholic acid) | Hyodesoxycholic Acid + Uridine-5'-Diphosphate-Glucuronate -> H+ + Hyodeoxycholic acid-24glucuronide, HDCA-24G + Uridine Diphosphate | cytoplasm | 2.4.1.17 | (UGT1A3) or UGT2A1 or (UGT2A3) | -
HDCA24GSr: UDP-Glucuronosyltransferase (UGT) (hyodeoxycholic acid) | Hyodesoxycholic Acid + Uridine-5'-Diphosphate-Glucuronate -> H+ + Hyodeoxycholic acid-24glucuronide, HDCA-24G + Uridine Diphosphate | endoplasmic_reticulum | 2.4.1.17 | (UGT1A3) or UGT2A1 or (UGT2A3) | -
HMR_1635: Alpha-Methylacyl Coenzyme A Racemase | (25R)-3Alpha,7Alpha,12Alpha-Trihydroxy-5Beta-Cholestan-26-Oyl Coenzyme A -> (25S)-3Alpha,7Alpha,12Alpha-Trihydroxy-5Beta-Cholestan-26-Oyl Coenzyme A | mitochondrion | 5.1.99.4 | AMACR | -
HMR_1653: Propanoyl Coenzyme A C-Acyltransferase | 3A,7A,12A-Trihydroxy-5B-24-Oxocholestanoyl Coenzyme A + CoA -> Choloyl Coenzyme A + Propanoyl Coenzyme A | mitochondrion | 2.3.1.176, 2.3.1.16 | ACAA1 or SCP2 or MYO5B | -
HMR_1760: Alpha-Methylacyl Coenzyme A Racemase | 25(R)Tetrahca Coenzyme A -> (24R,25R)-3Alpha,7Alpha,12Alpha,24-Tetrahydroxy-5Beta-Cholestan-26-Oyl Coenzyme A | peroxisome | 5.1.99.4 | AMACR | -
HMR_1761: Alpha-Methylacyl Coenzyme A Racemase | 3,7,24Thca Coenzyme A -> 3Alpha,7Alpha,24-Trihydroxy-5Beta-Cholestanoyl Coenzyme A | peroxisome | 5.1.99.4 | AMACR | -
HMR_1765: 25/26-Hydroxycholesterol 7Alpha-Hydroxylase | 27-Hydroxycholesterol + H+ + NADPH + Oxygen -> H2O + NADP+ + 7Alpha,27-Dihydroxycholesterol | cytoplasm | 1.14.13.100 | CYP7B1 | -
HMR_1781: Cholesterol 25-Hydroxylase | Cholesterol + H+ + NADPH + Oxygen -> 20-Hydroxycholesterol + H2O + NADP+ | endoplasmic_reticulum | 1.14.99.38 | CH25H | -
HMR_1783: 3Beta-Hydroxy-Delta5-Steroid Dehydrogenase | 20-Hydroxycholesterol + NAD+ -> H+ + NADH + 7Alpha-Hydroxycholest-4-En-3-One | endoplasmic_reticulum | 1.1.1.145, 5.3.3.1 | HSD3B1 or HSD3B2 | -
RE1796R | NAD+ + 20-Hydroxycholesterol <-> H+ + NADH + 7Alpha-Hydroxycholest-4-En-3-One | endoplasmic_reticulum | 5.3.3.1 | HSD3B1 or HSD3B2 | -
RE2814R: RE2814 | NAD+ + 27-Hydroxycholesterol <-> H+ + NADH + 7Alpha-Hydroxycholest-4-En-3-One | endoplasmic_reticulum | 3.5.1.14 | - | -
HMR_1785: Cholesterol 25-Hydroxylase | Cholesterol + H+ + NADPH + Oxygen -> H2O + NADP+ + 27-Hydroxycholesterol | endoplasmic_reticulum | 1.14.99.38 | CH25H | -
P4507B12r: Oxysterol 7alpha-hydroxylase | H+ + NADPH + Oxygen + 27-Hydroxycholesterol -> H2O + NADP+ + 7Alpha,27-Dihydroxycholesterol | endoplasmic_reticulum | 1.14.13.17 | CYP7B1 | -
HMR_1786: Cholesterol 25-Hydroxylase | Cholesterol + H+ + NADPH + Oxygen -> H2O + NADP+ + 27-Hydroxycholesterol | cytoplasm | 1.14.99.38 | CH25H | -
RE1803C: RE1803 | H+ + NADPH + Oxygen + 27-Hydroxycholesterol -> H2O + NADP+ + 7Alpha,27-Dihydroxycholesterol | cytoplasm | 1.14.13.17 | - | -
LCA24GSc: UDP-Glucuronosyltransferase (UGT) cytosolic (lithocholic acid) | Lithocholate + Uridine-5'-Diphosphate-Glucuronate -> Lithocholic acid-24glucuronide, CDCA-24G + Uridine Diphosphate | cytoplasm | 2.4.1.17 | (UGT1A3) or UGT2B7 or UGT2A1 or (UGT2A3) | -
LCA24GSr: UDP-Glucuronosyltransferase (UGT) ER (lithocholic acid) | Lithocholate + Uridine-5'-Diphosphate-Glucuronate -> Lithocholic acid-24glucuronide, CDCA-24G + Uridine Diphosphate | endoplasmic_reticulum | 2.4.1.17 | (UGT1A3) or UGT2B7 or UGT2A1 or (UGT2A3) | -
LCASULT: Lithocholic acid sulfotransferase | Lithocholate + 3'-Phosphoadenylyl Sulfate -> H+ + Lithocholic acid 3-sulfate + Adenosine 3,5-Bismonophosphate | cytoplasm | 2.8.2.14 | SULT2A1 | -
r0301 | ATP + Ammonium + Xanthylic Acid -> AMP + Guanosine-5'-Monophosphate + 2 H+ + Diphosphate | cytoplasm | 6.3.4.1 | GMPS | -
r1025: Active transport | ATP [endoplasmic_reticulum] + H2O [endoplasmic_reticulum] + 7Alpha,12Alpha-Dihydroxycholest-4-En-3-One [endoplasmic_reticulum] -> ADP [endoplasmic_reticulum] + H+ [endoplasmic_reticulum] + Orthophosphate [endoplasmic_reticulum] + 7Alpha,12Alpha-Dihydroxycholest-4-En-3-One [cytoplasm] | several | - | - | -
RE1796M: Steroid Delta-Isomerase | 20-Hydroxycholesterol + NAD+ <-> H+ + NADH + 7Alpha-Hydroxycholest-4-En-3-One | mitochondrion | 5.3.3.1 | HSD3B1 or HSD3B2 | -
RE1810M: 3Alpha-Hydroxysteroid 3-Dehydrogenase (Si-Specific) | 2 NADP+ + 5Beta-Cholestane-3Alpha,7Alpha-Diol <-> 2 H+ + 2 NADPH + 7Alpha-Hydroxycholest-4-En-3-One | mitochondrion | 1.1.1.50 | - | -
RE2814M: RE2814 | NAD+ + 27-Hydroxycholesterol <-> H+ + NADH + 7Alpha-Hydroxycholest-4-En-3-One | mitochondrion | 3.5.1.14 | - | -
RE1826C: RE1826 | H+ + NADPH + Oxygen + 5Beta-Cholestane-3Alpha,7Alpha-Diol -> 5Beta-Cholestane-3Alpha,7Alpha,27-Triol + H2O + NADP+ | cytoplasm | 1.1.1.1 | - | -
RE1804C: RE1804 | 5Beta-Cholestane-3Alpha,7Alpha,27-Triol + NAD+ <-> H+ + NADH + 3Alpha,7Alpha-Dihydroxy-5Beta-Cholestan-26-Al | cytoplasm | 1.5.3.11 | - | -
r0688: 3Alpha, 7Alpha-Dihydroxy-5Beta-Cholestan-26-Al:NAD+ Oxidoreductase Bile Acid Biosynthesis | H2O + NAD+ + 3Alpha,7Alpha-Dihydroxy-5Beta-Cholestan-26-Al <-> 3Alpha,7Alpha-Dihydroxy-5Beta-Cholestanate + 2 H+ + NADH | cytoplasm | 1.2.1.3 | ALDH3A2 or ALDH2 or ALDH1B1 or ALDH9A1 or ALDH7A1 | -
DCHOLESTANCOAc: Activation of Bile Acid, 3A, 7A-Dihydroxycoprostanic Acid | ATP + CoA + 3Alpha,7Alpha-Dihydroxy-5Beta-Cholestanate -> AMP + 3Alpha,7Alpha-Dihydroxy-5Beta-Cholestanoyl Coenzyme A + Diphosphate | cytoplasm | - | - | -
RE1836C: Propionyl Coenzyme A C2-Trimethyltridecanoyltransferase | CoA + 3Alpha,7Alpha-Dihydroxy-5Beta-Cholestanoyl Coenzyme A + Oxygen -> Chenodeoxycholoyl Coenzyme A + H2O + Propanoyl Coenzyme A | cytoplasm | 2.3.1.154 | - | -
RE1807C: RE1807 | H2O + NADP+ + 3Alpha,7Alpha-Dihydroxy-5Beta-Cholestan-26-Al <-> 3Alpha,7Alpha-Dihydroxy-5Beta-Cholestanate + 2 H+ + NADPH | cytoplasm | 5.3.3.8 | - | -
RE2112C: RE2112 | Cholate + H2O + NADP+ -> Deoxycholate + H+ + NADPH + Oxygen | cytoplasm | - | - | -
DCASULT: Deoxycholic acid sulfotransferase | Deoxycholate + 3'-Phosphoadenylyl Sulfate -> Deoxycholic acid 3-sulfate + H+ + Adenosine 3,5-Bismonophosphate | cytoplasm | 2.8.2.14 | SULT2A1 | -
HMR_1834: Glycodeoxycholate Amidohydrolase | Deoxycholate + Glycine + H+ <-> Glycodeoxycholic Acid + H2O | cytoplasm | 3.5.1.24 | - | -
GDCASULT: Glycodeoxycholic acid sulfotransferase | Glycodeoxycholic Acid + 3'-Phosphoadenylyl Sulfate -> Glycodeoxycholic acid 3-sulfate + H+ + Adenosine 3,5-Bismonophosphate | cytoplasm | 2.8.2.14 | SULT2A1 | -
RE2635C: Cholate- Coenzyme A Ligase | ATP + CoA + Deoxycholate -> Deoxycholoyl Coenzyme A + AMP + Diphosphate | cytoplasm | 6.2.1.7 | - | -
RE2625C: RE2625 | NAD+ + 5Beta-Cholestane-3Alpha,7Alpha,12Alpha,26-Tetrol <-> 3Alpha,7Alpha,12Alpha-Trihydroxy-5Beta-Cholestan-27-Al + H+ + NADH | cytoplasm | 1.14.13.67 | - | -
RE2626C: RE2626 | 3Alpha,7Alpha,12Alpha-Trihydroxy-5Beta-Cholestan-27-Al + H2O + NADP+ <-> 2 H+ + NADPH + 3Alpha,7Alpha,12Alpha-Trihydroxy-5Beta-Cholestanoate | cytoplasm | - | - | -
RE3346C: Aldehyde Dehydrogenase (NAD+) | 2 H+ + NADH + 3Alpha,7Alpha,12Alpha-Trihydroxy-5Beta-Cholestanoate <-> 3Alpha,7Alpha,12Alpha-Trihydroxy-5Beta-Cholestan-27-Al + H2O + NAD+ | cytoplasm | 1.2.1.3 | ALDH9A1 or ALDH3A1 | -
RE3252C: RE3252 | 5Beta-Cholestane-3Alpha,7Alpha,12Alpha,27,27-Pentaol <-> 3Alpha,7Alpha,12Alpha-Trihydroxy-5Beta-Cholestan-27-Al + H2O | cytoplasm | - | - | -
RE2636C: RE2636 | Lithocholate + H+ + NADPH + Oxygen -> Deoxycholate + H2O + NADP+ | cytoplasm | 1.11.1.7 | - | -
RE3251C: RE3251 | H+ + NADPH + Oxygen + 5Beta-Cholestane-3Alpha,7Alpha,12Alpha,26-Tetrol -> 5Beta-Cholestane-3Alpha,7Alpha,12Alpha,27,27-Pentaol + H2O + NADP+ | cytoplasm | - | - | -
TCASULT: Taurocholic acid sulfotransferase | 3'-Phosphoadenylyl Sulfate + Taurocholic acid -> H+ + Adenosine 3,5-Bismonophosphate + Taurocholic acid 3-sulfate | cytoplasm | 2.8.2.14 | SULT2A1 | -
TCDCASULT: Taurochenodeoxycholic acid sulfotransferase | 3'-Phosphoadenylyl Sulfate + Taurochenodeoxycholate -> H+ + Adenosine 3,5-Bismonophosphate + Taurochenodeoxycholic acid 3-sulfate | cytoplasm | 2.8.2.14 | SULT2A1 | -
TDCASULT: Taurodeoxycholic acid sulfotransferase | 3'-Phosphoadenylyl Sulfate + Taurodeoxycholic Acid -> H+ + Adenosine 3,5-Bismonophosphate + Taurodeoxycholic acid 3-sulfate | cytoplasm | 2.8.2.14 | SULT2A1 | -
TUDCASULT: Tauroursodeoxycholic acid sulfotransferase | Tauroursodeoxycholate + 3'-Phosphoadenylyl Sulfate -> H+ + Adenosine 3,5-Bismonophosphate + Tauroursodeoxycholic acid 3-sulfate | cytoplasm | 2.8.2.14 | SULT2A1 | -